A KEGG organism pathway
Organism: Mannheimia pernigra ZY170218 (Prokaryotes > Bacteria > other Gammaproteobacteria > Mannheimia)
The steps and any description are KEGG's general ones. This genome's genes are matched to them by orthology.

Reaction sequence 1 (genes listed for only part of it):
Step 1: Acetyl-CoA + Oxaloacetate <=> Citrate. Citrate + CoA <=> Acetyl-CoA + H2O + Oxaloacetate (R00351, EC 2.3.3.1). Catalysed by citrate synthase: GM695_07700.
Step 2: Citrate <=> cis-Aconitate. Citrate <=> cis-Aconitate + H2O (R01325, EC 4.2.1.3). Catalysed by aconitate hydratase 2 / 2-methylisocitrate dehydratase: acnB (GM695_07710).
Step 3: cis-Aconitate <=> Isocitrate. Isocitrate <=> cis-Aconitate + H2O (R01900, EC 4.2.1.3). Catalysed by aconitate hydratase 2 / 2-methylisocitrate dehydratase: acnB.
Step 4: Isocitrate => Glyoxylate. Reaction R00479. No gene is listed for this step.
Step 5: Acetyl-CoA + Glyoxylate => (S)-Malate. Reaction R00472 or R00473 then R10612. No gene is listed for this step.
Step 6: (S)-Malate <=> Oxaloacetate. (S)-Malate + NAD+ <=> Oxaloacetate + NADH + H+ (R00342, EC 1.1.1.37). Catalysed by malate dehydrogenase: mdh (GM695_10540).

Further reactions:
  2-Phosphoglycolate => Glycolate. 2-Phosphoglycolate + H2O <=> Glycolate + Orthophosphate (R01334, EC 3.1.3.18). Catalysed by phosphoglycolate phosphatase: GM695_03200.
  Hydrogen peroxide => Oxygen. 2 Hydrogen peroxide <=> Oxygen + 2 H2O (R00009, EC 1.11.1.6). Catalysed by catalase: GM695_03280.
  Glycine => L-Serine. 5,10-Methylenetetrahydrofolate + Glycine + H2O <=> Tetrahydrofolate + L-Serine (R00945, EC 2.1.2.1). Catalysed by glycine hydroxymethyltransferase: GM695_04685.
  Glycine => Ammonia. Glycine + Tetrahydrofolate + NAD+ <=> 5,10-Methylenetetrahydrofolate + Ammonia + CO2 + NADH + H+ (R01221, EC 1.4.1.27). Catalysed by dihydrolipoyl dehydrogenase: lpdA (GM695_09835).
  Formate <=> CO2. Formate + NAD+ <=> H+ + CO2 + NADH (R00519, EC 1.17.1.9). Catalysed by formate dehydrogenase major subunit: fdnG (GM695_05225); formate dehydrogenase iron-sulfur subunit: fdxH (GM695_05220); formate dehydrogenase subunit gamma: GM695_05215.
  Glycolaldehyde <=> Glycolate. Glycolaldehyde + NAD+ + H2O <=> Glycolate + NADH + H+ (R01333, EC 1.2.1.21). Catalysed by lactaldehyde dehydrogenase / glycolaldehyde dehydrogenase: aldA (GM695_02380).
  L-Glutamate => L-Glutamine. ATP + L-Glutamate + Ammonia <=> ADP + Orthophosphate + L-Glutamine (R00253, EC 6.3.1.2). Catalysed by glutamine synthetase: glnA (GM695_03100).
  D-Glycerate => 2-Phospho-D-glycerate. D-Glycerate + ATP <=> 2-Phospho-D-glycerate + ADP (R08572, EC 2.7.1.165). Catalysed by glycerate 2-kinase: GM695_02775.
  4-Hydroxy-2-oxoglutarate <=> Pyruvate + Glyoxylate (R00470, EC 4.1.3.42). Catalysed by 2-dehydro-3-deoxyphosphogluconate aldolase / (4S)-4-hydroxy-2-oxoglutarate aldolase: eda (GM695_01990).
  N-Formylderivatives => Formate. 10-Formyltetrahydrofolate + H2O <=> Formate + Tetrahydrofolate (R00944, EC 3.5.1.10). Catalysed by formyltetrahydrofolate deformylase: purU (GM695_06815).
  Ethylene glycol <=> Glycolaldehyde. Ethylene glycol + NAD+ <=> Glycolaldehyde + NADH + H+ (R01781, EC 1.1.1.77). Catalysed by lactaldehyde reductase: fucO (GM695_02385).
  N-Formylderivatives => Formate. L-Formylkynurenine + H2O <=> Formate + L-Kynurenine (R01959, EC 3.5.1.9). Catalysed by arylformamidase: GM695_02650.

Compounds on the reference map, across all species:
Oxygen; CO2; Ammonia; Pyruvate; Acetyl-CoA; L-Glutamate; 2-Oxoglutarate; Hydrogen peroxide; Acetate; Oxaloacetate; Glycine; Succinate; Glyoxylate; Formate; L-Glutamine; L-Serine; Succinyl-CoA; Propanoyl-CoA; Glycerone phosphate; Butanoyl-CoA; (S)-Malate; Citrate; Glycolate; Hydroxypyruvate; 3-Phospho-D-glycerate; Oxalate; D-Glycerate; Glycolaldehyde; Isocitrate; Oxalyl-CoA; Acetoacetyl-CoA; cis-Aconitate; meso-Tartaric acid; 2-Phospho-D-glycerate; (S)-Methylmalonyl-CoA; Formyl-CoA; Crotonoyl-CoA; Pentanoyl-CoA; (R,R)-Tartaric acid; Dihydroxyfumarate; 2-Phosphoglycolate; 4-Hydroxy-2-oxoglutarate; 2-Hydroxy-3-oxopropanoate; D-Ribulose 1,5-bisphosphate; (R)-Methylmalonyl-CoA; Ethylene glycol; Mesaconate; 3-Ethylmalate; 3-Oxalomalate; 3-Propylmalate; Formyl phosphate; 2-Hydroxy-3-oxoadipate; 2-Hydroxy-3-oxosuccinate; trans-2,3-Epoxysuccinate; (R)-3-Hydroxybutanoyl-CoA; L-threo-3-Methylaspartate; L-Malyl-CoA; L-erythro-3-Methylmalyl-CoA; 2-Methylfumaryl-CoA; N-Formylderivatives; (2S)-Ethylmalonyl-CoA; (2S)-Methylsuccinyl-CoA; (2R)-Ethylmalonyl-CoA; D-Ribulose 1-phosphate

The pathway described above: Glyoxylate and dicarboxylate metabolism - Mannheimia pernigra ZY170218
KEGG pathway mann00630
Class: Metabolism > Carbohydrate metabolism

Related pathways:
  Glycolysis / Gluconeogenesis; Citrate cycle (TCA cycle); Pentose phosphate pathway; Ascorbate and aldarate metabolism; Fatty acid degradation; Purine metabolism; Alanine, aspartate and glutamate metabolism; Glycine, serine and threonine metabolism; Pyruvate metabolism; Carbon fixation by Calvin cycle; Vitamin B6 metabolism; Nitrogen metabolism
